Nucleotide interconversion in Mus musculus (part 3 of 4)
Subsystem of Mus musculus (SchroederLabWSU/ecMMU1868-TPS), a genome-scale metabolic model of Mus musculus. It holds 488 reactions and 114 genes.

- Adenosine Monophosphate + Water + Proton + 0.00283129 prot_A0A1L1SRX2 => Inosine-5'-Monophosphate + Ammonium in the cytoplasm. Adenosine monophosphate deaminase (EC 3.5.4.17, 3.5.4.6), encoded by Ampd3.
- Adenosine Triphosphate [extracellular] + 2 Water [extracellular] + 1.34624 prot_O55026 [cytoplasm] => Adenosine Monophosphate [extracellular] + 2 Proton [extracellular] + 2 Orthophosphate [extracellular]. ATP diphosphohydrolase (EC 3.6.1.5), encoded by Entpd2.
- Adenosine Triphosphate [extracellular] + 2 Water [extracellular] + 0.00221415 prot_D6RFA9 [cytoplasm] => Adenosine Monophosphate [extracellular] + 2 Proton [extracellular] + 2 Orthophosphate [extracellular]. ATP diphosphohydrolase (EC 3.6.1.5), encoded by Entpd1.
- Adenosine Triphosphate [extracellular] + 2 Water [extracellular] + 0.0190517 prot_Q8BFW6 [cytoplasm] => Adenosine Monophosphate [extracellular] + 2 Proton [extracellular] + 2 Orthophosphate [extracellular]. ATP diphosphohydrolase (EC 3.6.1.5), encoded by Entpd3.
- Adenosine Triphosphate [extracellular] + 2 Water [extracellular] + 0.0581221 prot_Q3U0P5 [cytoplasm] => Adenosine Monophosphate [extracellular] + 2 Proton [extracellular] + 2 Orthophosphate [extracellular]. ATP diphosphohydrolase (EC 3.6.1.5), encoded by Entpd6.
- Adenosine Triphosphate [extracellular] + 2 Water [extracellular] + 0.0549743 prot_Q9WUZ9 [cytoplasm] => Adenosine Monophosphate [extracellular] + 2 Proton [extracellular] + 2 Orthophosphate [extracellular]. ATP diphosphohydrolase (EC 3.6.1.5), encoded by Entpd5.
- Adenosine Diphosphate [extracellular] + Water [extracellular] + 1.16178 prot_O55026 [cytoplasm] => Adenosine Monophosphate [extracellular] + Proton [extracellular] + Orthophosphate [extracellular]. ATP diphosphohydrolase (EC 3.1.3.2, 3.6.1.15, 3.6.1.5, 3.6.1.53, 3.6.1.9), encoded by Entpd2.
- Adenosine Diphosphate [extracellular] + Water [extracellular] + 0.00221415 prot_D6RFA9 [cytoplasm] => Adenosine Monophosphate [extracellular] + Proton [extracellular] + Orthophosphate [extracellular]. ATP diphosphohydrolase (EC 3.1.3.2, 3.6.1.15, 3.6.1.5, 3.6.1.53, 3.6.1.9), encoded by Entpd1.
- Adenosine Diphosphate [extracellular] + Water [extracellular] + 0.0190517 prot_Q8BFW6 [cytoplasm] => Adenosine Monophosphate [extracellular] + Proton [extracellular] + Orthophosphate [extracellular]. ATP diphosphohydrolase (EC 3.1.3.2, 3.6.1.15, 3.6.1.5, 3.6.1.53, 3.6.1.9), encoded by Entpd3.
- Adenosine Diphosphate [extracellular] + Water [extracellular] + 0.0581221 prot_Q3U0P5 [cytoplasm] => Adenosine Monophosphate [extracellular] + Proton [extracellular] + Orthophosphate [extracellular]. ATP diphosphohydrolase (EC 3.1.3.2, 3.6.1.15, 3.6.1.5, 3.6.1.53, 3.6.1.9), encoded by Entpd6.
- Adenosine Diphosphate [extracellular] + Water [extracellular] + 0.0549743 prot_Q9WUZ9 [cytoplasm] => Adenosine Monophosphate [extracellular] + Proton [extracellular] + Orthophosphate [extracellular]. ATP diphosphohydrolase (EC 3.1.3.2, 3.6.1.15, 3.6.1.5, 3.6.1.53, 3.6.1.9), encoded by Entpd5.
- Adenosine Diphosphate [extracellular] + Water [extracellular] + 3.07419 prot_A0A0A6YY80 [cytoplasm] => Adenosine Monophosphate [extracellular] + Proton [extracellular] + Orthophosphate [extracellular]. ATP diphosphohydrolase (EC 3.1.3.2, 3.6.1.15, 3.6.1.5, 3.6.1.53, 3.6.1.9), encoded by Entpd8.
- Water + Adenosine 3,5-Bismonophosphate + 0.441591 prot_A0A1B0GRV0 => Adenosine Monophosphate + Orthophosphate in the cytoplasm. 3',5'-bisphosphate nucleotidase (EC 3.1.3.7, 3.1.3.97), encoded by Bpnt1.
- Adenosine Triphosphate [mitochondrion] + Cytidine [mitochondrion] + 0.912804 prot_standard [cytoplasm] => Adenosine Diphosphate [mitochondrion] + Cytidine 5'-Monophosphate [mitochondrion] + Proton [mitochondrion]. Cytidine kinase (ATP), mitochondrial (EC 2.7.1.213, 2.7.1.48), no gene assigned.
- Adenosine Triphosphate [mitochondrion] + Cytidine 5'-Monophosphate [mitochondrion] + 0.00666613 prot_Q3U5Q7 [cytoplasm] => Adenosine Diphosphate [mitochondrion] + Cytidine-5'-DIphosphate [mitochondrion]. Cytidylate kinase (CMP),mitochondrial (EC 2.7.4.14, 2.7.4.25), encoded by Cmpk2.
- Adenosine Diphosphate [mitochondrion] + Cytidine-5'-DIphosphate [mitochondrion] + 0.00666613 prot_Q3U5Q7 [cytoplasm] => Adenosine Triphosphate [mitochondrion] + Cytidine 5'-Monophosphate [mitochondrion]. Cytidylate kinase (CMP),mitochondrial (reversible) (EC 2.7.4.14, 2.7.4.25), encoded by Cmpk2.
- Adenosine Triphosphate [mitochondrion] + Cytidine-5'-DIphosphate [mitochondrion] + 0.00245364 prot_A0A494B9P5 [cytoplasm] => Adenosine Diphosphate [mitochondrion] + Cytidine-5'-Triphosphate [mitochondrion]. ATP:CDP phosphotransferase, mitochondria (EC 2.7.4.6), encoded by Nme4.
- Adenosine Diphosphate [mitochondrion] + Cytidine-5'-Triphosphate [mitochondrion] + 0.00245364 prot_A0A494B9P5 [cytoplasm] => Adenosine Triphosphate [mitochondrion] + Cytidine-5'-DIphosphate [mitochondrion]. ATP:CDP phosphotransferase, mitochondria (reversible) (EC 2.7.4.6), encoded by Nme4.
- Adenosine Triphosphate [mitochondrion] + Cytidine-5'-DIphosphate [mitochondrion] + 29.4276 prot_A0A0G2JDJ4 [cytoplasm] => Adenosine Diphosphate [mitochondrion] + Cytidine-5'-Triphosphate [mitochondrion]. ATP:CDP phosphotransferase, mitochondria (EC 2.7.4.6), encoded by Nme6.
- Adenosine Diphosphate [mitochondrion] + Cytidine-5'-Triphosphate [mitochondrion] + 38.7634 prot_A0A0G2JDJ4 [cytoplasm] => Adenosine Triphosphate [mitochondrion] + Cytidine-5'-DIphosphate [mitochondrion]. ATP:CDP phosphotransferase, mitochondria (reversible) (EC 2.7.4.6), encoded by Nme6.
- Cytidine [nucleus] + Water [nucleus] + Proton [nucleus] + 1.47367 prot_E0CXQ9 [cytoplasm] => Ammonium [nucleus] + Uridine [nucleus]. Cytidine deaminase, nuclear (EC 3.5.4.5), encoded by Aicda.
- 2-Deoxyadenosine [extracellular] + Water [extracellular] + Proton [extracellular] + 0.061716 prot_P03958 [cytoplasm] => Deoxyinosine [extracellular] + Ammonium [extracellular]. Deoxyadenosine deaminase, extracellular (EC 3.5.4.4), encoded by Ada.
- Adenosine Triphosphate [mitochondrion] + Deoxyguanosine [mitochondrion] + 6.08177 prot_A0A0U1RPX3 [cytoplasm] => Adenosine Diphosphate [mitochondrion] + Dgmp [mitochondrion] + Proton [mitochondrion]. Deoxyguanosine kinase (EC 2.7.1.113, 2.7.1.145, 2.7.1.74), encoded by Dguok.
- Deoxyadenosine Triphosphate [mitochondrion] + Dgmp [mitochondrion] + 0.912804 prot_standard [cytoplasm] => Deoxyadenosine Diphosphate [mitochondrion] + Deoxyguanosine-5'-Diphosphate [mitochondrion]. Deoxyguanylate kinase (dGMP:dATP) (mitochondrial), no gene assigned.
- Deoxyadenosine Diphosphate [mitochondrion] + Deoxyguanosine-5'-Diphosphate [mitochondrion] + 0.912804 prot_standard [cytoplasm] => Deoxyadenosine Triphosphate [mitochondrion] + Dgmp [mitochondrion]. Deoxyguanylate kinase (dGMP:dATP) (mitochondrial) (reversible), no gene assigned.
- Adenosine Triphosphate [mitochondrion] + Deoxyadenosine Diphosphate [mitochondrion] + 0.00245364 prot_A0A494B9P5 [cytoplasm] => Adenosine Diphosphate [mitochondrion] + Deoxyadenosine Triphosphate [mitochondrion]. Nucleoside-diphosphate kinase, mitochondria (EC 2.7.4.6), encoded by Nme4.
- Adenosine Triphosphate [mitochondrion] + Deoxyadenosine Diphosphate [mitochondrion] + 38.4085 prot_A0A0G2JDJ4 [cytoplasm] => Adenosine Diphosphate [mitochondrion] + Deoxyadenosine Triphosphate [mitochondrion]. Nucleoside-diphosphate kinase, mitochondria (EC 2.7.4.6), encoded by Nme6.
- Adenosine Triphosphate [mitochondrion] + Deoxyguanosine-5'-Diphosphate [mitochondrion] + 0.00245364 prot_A0A494B9P5 [cytoplasm] => Adenosine Diphosphate [mitochondrion] + Deoxyguanosine-5'-Triphosphate [mitochondrion]. Nucleoside-diphosphate kinase (ATP:dGDP), mitochondrial (EC 2.7.4.6), encoded by Nme4.
- Adenosine Triphosphate [mitochondrion] + Deoxyguanosine-5'-Diphosphate [mitochondrion] + 0.00181082 prot_A0A0G2JDJ4 [cytoplasm] => Adenosine Diphosphate [mitochondrion] + Deoxyguanosine-5'-Triphosphate [mitochondrion]. Nucleoside-diphosphate kinase (ATP:dGDP), mitochondrial (EC 2.7.4.6), encoded by Nme6.
- 3,5-Cyclic Guanosine Monophosphate [nucleus] + Water [nucleus] + 2.80589 prot_A0A494B9U5 [cytoplasm] => Guanosine-5'-Monophosphate [nucleus] + Proton [nucleus]. Guanosine 3',5'-cyclic phosphate 5'-nucleotidohydrolase, nucleus (EC 3.1.4.17, 3.1.4.35), encoded by Pde9a.
- Water [extracellular] + Inosine-5'-Diphosphate [extracellular] + 0.0532831 prot_Q8VCF1 [cytoplasm] => Proton [extracellular] + Inosine-5'-Monophosphate [extracellular] + Orthophosphate [extracellular]. Nucleoside-diphosphatase (IDP), extracellular (EC 3.6.1.5, 3.6.1.6, 3.6.1.64), encoded by Cant1.
- Water [extracellular] + Inosine-5'-Diphosphate [extracellular] + 0.00221415 prot_D6RFA9 [cytoplasm] => Proton [extracellular] + Inosine-5'-Monophosphate [extracellular] + Orthophosphate [extracellular]. Nucleoside-diphosphatase (IDP), extracellular (EC 3.6.1.5, 3.6.1.6, 3.6.1.64), encoded by Entpd1.
- Water [extracellular] + Inosine-5'-Diphosphate [extracellular] + 2.76002 prot_A0A0A6YY80 [cytoplasm] => Proton [extracellular] + Inosine-5'-Monophosphate [extracellular] + Orthophosphate [extracellular]. Nucleoside-diphosphatase (IDP), extracellular (EC 3.6.1.5, 3.6.1.6, 3.6.1.64), encoded by Entpd8.
- Water [extracellular] + Inosine-5'-Diphosphate [extracellular] + 0.0190517 prot_Q8BFW6 [cytoplasm] => Proton [extracellular] + Inosine-5'-Monophosphate [extracellular] + Orthophosphate [extracellular]. Nucleoside-diphosphatase (IDP), extracellular (EC 3.6.1.5, 3.6.1.6, 3.6.1.64), encoded by Entpd3.
- Water [endoplasmic_reticulum] + 0.0532831 prot_Q8VCF1 [cytoplasm] + Uridine Diphosphate [endoplasmic_reticulum] => Proton [endoplasmic_reticulum] + Orthophosphate [endoplasmic_reticulum] + Uridine-5'-Monophosphate [endoplasmic_reticulum]. Nucleoside-diphosphatase (UDP), endoplasmic reticulum (EC 3.1.3.2, 3.6.1.5, 3.6.1.6, 3.6.1.9), encoded by Cant1.
- Water [endoplasmic_reticulum] + 0.0549743 prot_Q9WUZ9 [cytoplasm] + Uridine Diphosphate [endoplasmic_reticulum] => Proton [endoplasmic_reticulum] + Orthophosphate [endoplasmic_reticulum] + Uridine-5'-Monophosphate [endoplasmic_reticulum]. Nucleoside-diphosphatase (UDP), endoplasmic reticulum (EC 3.1.3.2, 3.6.1.5, 3.6.1.6, 3.6.1.9), encoded by Entpd5.
- Water [endoplasmic_reticulum] + 0.0841088 prot_Q80WR8 [cytoplasm] + Uridine Diphosphate [endoplasmic_reticulum] => Proton [endoplasmic_reticulum] + Orthophosphate [endoplasmic_reticulum] + Uridine-5'-Monophosphate [endoplasmic_reticulum]. Nucleoside-diphosphatase (UDP), endoplasmic reticulum (EC 3.1.3.2, 3.6.1.5, 3.6.1.6, 3.6.1.9), encoded by Entpd4.
- Water [endoplasmic_reticulum] + 0.0841088 prot_Q80WR8 [cytoplasm] + Uridine Diphosphate [endoplasmic_reticulum] => Proton [endoplasmic_reticulum] + Orthophosphate [endoplasmic_reticulum] + Uridine-5'-Monophosphate [endoplasmic_reticulum]. Nucleoside-diphosphatase (UDP), endoplasmic reticulum (EC 3.1.3.2, 3.6.1.5, 3.6.1.6, 3.6.1.9), encoded by Entpd4b.
- Water [Golgi] + 0.0841088 prot_Q80WR8 [cytoplasm] + Uridine Diphosphate [Golgi] => Proton [Golgi] + Orthophosphate [Golgi] + Uridine-5'-Monophosphate [Golgi]. Nucleoside-diphosphatase (UDP), Golgi apparatus (EC 3.1.3.2, 3.6.1.5, 3.6.1.6, 3.6.1.9), encoded by Entpd4.
- Water [Golgi] + 0.0841088 prot_Q80WR8 [cytoplasm] + Uridine Diphosphate [Golgi] => Proton [Golgi] + Orthophosphate [Golgi] + Uridine-5'-Monophosphate [Golgi]. Nucleoside-diphosphatase (UDP), Golgi apparatus (EC 3.1.3.2, 3.6.1.5, 3.6.1.6, 3.6.1.9), encoded by Entpd4b.
- Water [extracellular] + 0.0532831 prot_Q8VCF1 [cytoplasm] + Uridine-5'-TrIphosphate [extracellular] => Proton [extracellular] + Orthophosphate [extracellular] + Uridine Diphosphate [extracellular]. Nucleoside-diphosphatase (UTP), extracellular (EC 3.1.3.2, 3.6.1.15, 3.6.1.39, 3.6.1.5), encoded by Cant1.
- Water [extracellular] + 0.0532831 prot_Q8VCF1 [cytoplasm] + Uridine Diphosphate [extracellular] => Proton [extracellular] + Orthophosphate [extracellular] + Uridine-5'-Monophosphate [extracellular]. Nucleoside-diphosphatase (UDP), extracellular (EC 3.1.3.2, 3.6.1.5, 3.6.1.6, 3.6.1.9), encoded by Cant1.
- Water [extracellular] + 14.7833 prot_Q61503 [cytoplasm] + Uridine-5'-Monophosphate [extracellular] => Orthophosphate [extracellular] + Uridine [extracellular]. 5'-nucleotidase (UMP), extracellular (EC 3.1.3.5), encoded by Nt5e.
- Water [extracellular] + 0.00221415 prot_D6RFA9 [cytoplasm] + Uridine Diphosphate [extracellular] => Proton [extracellular] + Orthophosphate [extracellular] + Uridine-5'-Monophosphate [extracellular]. Nucleoside-diphosphatase (UDP), extracellular (EC 3.1.3.2, 3.6.1.5, 3.6.1.6, 3.6.1.9), encoded by Entpd1.
- Water [extracellular] + 2.92992 prot_A0A0A6YY80 [cytoplasm] + Uridine Diphosphate [extracellular] => Proton [extracellular] + Orthophosphate [extracellular] + Uridine-5'-Monophosphate [extracellular]. Nucleoside-diphosphatase (UDP), extracellular (EC 3.1.3.2, 3.6.1.5, 3.6.1.6, 3.6.1.9), encoded by Entpd8.
- Water [extracellular] + 0.0190517 prot_Q8BFW6 [cytoplasm] + Uridine Diphosphate [extracellular] => Proton [extracellular] + Orthophosphate [extracellular] + Uridine-5'-Monophosphate [extracellular]. Nucleoside-diphosphatase (UDP), extracellular (EC 3.1.3.2, 3.6.1.5, 3.6.1.6, 3.6.1.9), encoded by Entpd3.
- Water [extracellular] + 0.00221415 prot_D6RFA9 [cytoplasm] + Uridine-5'-TrIphosphate [extracellular] => Proton [extracellular] + Orthophosphate [extracellular] + Uridine Diphosphate [extracellular]. Nucleoside-diphosphatase (UTP), extracellular (EC 3.1.3.2, 3.6.1.15, 3.6.1.39, 3.6.1.5), encoded by Entpd1.
- Water [extracellular] + 3.35003 prot_A0A0A6YY80 [cytoplasm] + Uridine-5'-TrIphosphate [extracellular] => Proton [extracellular] + Orthophosphate [extracellular] + Uridine Diphosphate [extracellular]. Nucleoside-diphosphatase (UTP), extracellular (EC 3.1.3.2, 3.6.1.15, 3.6.1.39, 3.6.1.5), encoded by Entpd8.
- Water [extracellular] + 0.0190517 prot_Q8BFW6 [cytoplasm] + Uridine-5'-TrIphosphate [extracellular] => Proton [extracellular] + Orthophosphate [extracellular] + Uridine Diphosphate [extracellular]. Nucleoside-diphosphatase (UTP), extracellular (EC 3.1.3.2, 3.6.1.15, 3.6.1.39, 3.6.1.5), encoded by Entpd3.
- Adenosine Triphosphate [mitochondrion] + Deoxythymidine-5'-Diphosphate [mitochondrion] + 0.00245364 prot_A0A494B9P5 [cytoplasm] => Adenosine Diphosphate [mitochondrion] + Deoxythymidine-5'-Triphosphate [mitochondrion]. ATP:dTDP phosphotransferase, mitochondria (EC 2.7.4.6), encoded by Nme4.
- Adenosine Triphosphate [mitochondrion] + Deoxycytidine-5'-Diphosphate [mitochondrion] + 0.00245364 prot_A0A494B9P5 [cytoplasm] => Adenosine Diphosphate [mitochondrion] + Deoxycytidine-5'-Triphosphate [mitochondrion]. ATP:dCDP phosphotransferase, mitochondria (EC 2.7.4.6), encoded by Nme4.
- Cytidine 5'-Monophosphate [extracellular] + Water [extracellular] + 14.7833 prot_Q61503 [cytoplasm] => Cytidine [extracellular] + Orthophosphate [extracellular]. 5'-nucleotidase (CMP), extracellular (EC 3.1.3.5, 3.1.3.91), encoded by Nt5e.
- Cytidine 5'-Monophosphate [extracellular] + Water [extracellular] + 12.8046 prot_Q9JM14 [cytoplasm] => Cytidine [extracellular] + Orthophosphate [extracellular]. 5'-nucleotidase (CMP), extracellular (EC 3.1.3.5, 3.1.3.91), encoded by Nt5c.
- Adenosine Monophosphate + Water + 0.22183 prot_A0A494BAN2 => Adenosine + Orthophosphate in the cytoplasm. 5'-nucleotidase (AMP) (EC 3.1.3.5), encoded by Nt5c2.
- Adenosine Monophosphate + Water + 2.17329 prot_A0A1W2P6J4 => Adenosine + Orthophosphate in the cytoplasm. 5'-nucleotidase (AMP) (EC 3.1.3.5), encoded by Nt5c1b.
- Adenosine Monophosphate + Water + 3.5619 prot_Q9JM14 => Adenosine + Orthophosphate in the cytoplasm. 5'-nucleotidase (AMP) (EC 3.1.3.5), encoded by Nt5c.
- Adenosine Monophosphate + Water + 9.4162 prot_A3KFX0 => Adenosine + Orthophosphate in the cytoplasm. 5'-nucleotidase (AMP) (EC 3.1.3.5), encoded by Nt5c1a.
- Adenosine Monophosphate + Water + 0.0233108 prot_A0A0N4SVS9 => Adenosine + Orthophosphate in the cytoplasm. 5'-nucleotidase (AMP) (EC 3.1.3.5), encoded by Nt5c3.
- Adenosine Monophosphate [extracellular] + Water [extracellular] + 14.7833 prot_Q61503 [cytoplasm] => Adenosine [extracellular] + Orthophosphate [extracellular]. 5'-nucleotidase (AMP), extracellular (EC 3.1.3.5), encoded by Nt5e.
- Adenosine Monophosphate [extracellular] + Water [extracellular] + 3.5619 prot_Q9JM14 [cytoplasm] => Adenosine [extracellular] + Orthophosphate [extracellular]. 5'-nucleotidase (AMP), extracellular (EC 3.1.3.5), encoded by Nt5c.
- Guanosine-5'-Triphosphate [extracellular] + Water [extracellular] + 0.0532831 prot_Q8VCF1 [cytoplasm] => Guanosine-5'-Diphosphate [extracellular] + Proton [extracellular] + Orthophosphate [extracellular]. Nucleoside-triphosphatase (GTP) (EC 3.6.1.15, 3.6.1.5, 3.6.5.1, 3.6.5.2, 3.6.5.3, 3.6.5.4, 3.6.5.5, 3.6.5.6), encoded by Cant1.
- Guanosine-5'-Diphosphate [extracellular] + Water [extracellular] + 0.0532831 prot_Q8VCF1 [cytoplasm] => Guanosine-5'-Monophosphate [extracellular] + Proton [extracellular] + Orthophosphate [extracellular]. Nucleoside-diphosphatase (GDP), extracellular (EC 3.6.1.42, 3.6.1.5, 3.6.1.6), encoded by Cant1.
- Guanosine-5'-Monophosphate [extracellular] + Water [extracellular] + 14.7833 prot_Q61503 [cytoplasm] => Guanosine [extracellular] + Orthophosphate [extracellular]. 5'-nucleotidase (GMP), extracellular (EC 3.1.3.5), encoded by Nt5e.
- Guanosine-5'-Monophosphate [extracellular] + Water [extracellular] + 101.264 prot_Q9JM14 [cytoplasm] => Guanosine [extracellular] + Orthophosphate [extracellular]. 5'-nucleotidase (GMP), extracellular (EC 3.1.3.5), encoded by Nt5c.
- Guanosine-5'-Diphosphate [extracellular] + Water [extracellular] + 0.00221415 prot_D6RFA9 [cytoplasm] => Guanosine-5'-Monophosphate [extracellular] + Proton [extracellular] + Orthophosphate [extracellular]. Nucleoside-diphosphatase (GDP), extracellular (EC 3.6.1.42, 3.6.1.5, 3.6.1.6), encoded by Entpd1.
- Guanosine-5'-Diphosphate [extracellular] + Water [extracellular] + 3.25574 prot_A0A0A6YY80 [cytoplasm] => Guanosine-5'-Monophosphate [extracellular] + Proton [extracellular] + Orthophosphate [extracellular]. Nucleoside-diphosphatase (GDP), extracellular (EC 3.6.1.42, 3.6.1.5, 3.6.1.6), encoded by Entpd8.
- Guanosine-5'-Diphosphate [extracellular] + Water [extracellular] + 0.0190517 prot_Q8BFW6 [cytoplasm] => Guanosine-5'-Monophosphate [extracellular] + Proton [extracellular] + Orthophosphate [extracellular]. Nucleoside-diphosphatase (GDP), extracellular (EC 3.6.1.42, 3.6.1.5, 3.6.1.6), encoded by Entpd3.
- Guanosine-5'-Triphosphate [extracellular] + Water [extracellular] + 0.00221415 prot_D6RFA9 [cytoplasm] => Guanosine-5'-Diphosphate [extracellular] + Proton [extracellular] + Orthophosphate [extracellular]. Nucleoside-triphosphatase (GTP) (EC 3.6.1.15, 3.6.1.5, 3.6.5.1, 3.6.5.2, 3.6.5.3, 3.6.5.4, 3.6.5.5, 3.6.5.6), encoded by Entpd1.
- Guanosine-5'-Triphosphate [extracellular] + Water [extracellular] + 4.18068 prot_A0A0A6YY80 [cytoplasm] => Guanosine-5'-Diphosphate [extracellular] + Proton [extracellular] + Orthophosphate [extracellular]. Nucleoside-triphosphatase (GTP) (EC 3.6.1.15, 3.6.1.5, 3.6.5.1, 3.6.5.2, 3.6.5.3, 3.6.5.4, 3.6.5.5, 3.6.5.6), encoded by Entpd8.
- Guanosine-5'-Triphosphate [extracellular] + Water [extracellular] + 0.0190517 prot_Q8BFW6 [cytoplasm] => Guanosine-5'-Diphosphate [extracellular] + Proton [extracellular] + Orthophosphate [extracellular]. Nucleoside-triphosphatase (GTP) (EC 3.6.1.15, 3.6.1.5, 3.6.5.1, 3.6.5.2, 3.6.5.3, 3.6.5.4, 3.6.5.5, 3.6.5.6), encoded by Entpd3.
- 3,5-Cyclic Adenosine Monophosphate [Golgi] + Water [Golgi] + 0.0740912 prot_B2LYU5 [cytoplasm] => Adenosine Monophosphate [Golgi] + Proton [Golgi]. 3',5'-cyclic-nucleotide phosphodiesterase,Golgi (EC 3.1.4.17, 3.1.4.53), encoded by Pde10a.
- 3,5-Cyclic Guanosine Monophosphate [Golgi] + Water [Golgi] + 0.0740912 prot_B2LYU5 [cytoplasm] => Guanosine-5'-Monophosphate [Golgi] + Proton [Golgi]. 3',5'-cyclic-nucleotide phosphodiesterase, Golgi (EC 3.1.4.17, 3.1.4.35), encoded by Pde10a.
- Adenosine Triphosphate + Proton + 10.4643 prot_A0A494B923 + Sulfate => 5-Adenylyl Sulfate + Diphosphate in the cytoplasm. Sulfate adenylyltransferase (EC 2.7.7.4), encoded by Papss2.
- 5-Adenylyl Sulfate + Adenosine Triphosphate + 2.08009 prot_A0A494B923 => Adenosine Diphosphate + Proton + 3'-Phosphoadenylyl Sulfate in the cytoplasm. Adenylyl-sulfate kinase (EC 2.7.1.25), encoded by Papss2.
- Water + 3'-Phosphoadenylyl Sulfate + 0.441591 prot_A0A1B0GRV0 => 5-Adenylyl Sulfate + Orthophosphate in the cytoplasm. 3'-Phospho-5'-adenylyl sulfate 3'-phosphohydrolase (EC 3.1.3.7), encoded by Bpnt1.
- 5-Adenylyl Sulfate + Adenosine Triphosphate + 0.142495 prot_A0A0G2JFK8 => Adenosine Diphosphate + Proton + 3'-Phosphoadenylyl Sulfate in the cytoplasm. Adenylyl-sulfate kinase (EC 2.7.1.25), encoded by Papss1.
- Adenosine Triphosphate + Proton + 12.2655 prot_A0A0G2JFK8 + Sulfate => 5-Adenylyl Sulfate + Diphosphate in the cytoplasm. Sulfate adenylyltransferase (EC 2.7.7.4), encoded by Papss1.
- Adenosine Triphosphate + 0.0424108 prot_A0A1D5RLH9 + Thymidine => Adenosine Diphosphate + Deoxythymidine-5'-Phosphate + Proton in the cytoplasm. Thymidine kinase (ATP:thymidine) (EC 2.7.1.145, 2.7.1.21), encoded by Tk2.
- Adenosine Triphosphate + 0.0277857 prot_A0A1S6GWJ3 + Thymidine => Adenosine Diphosphate + Deoxythymidine-5'-Phosphate + Proton in the cytoplasm. Thymidine kinase (ATP:thymidine) (EC 2.7.1.145, 2.7.1.21), encoded by Tk1.
- Adenosine Monophosphate [mitochondrion] + Guanosine-5'-Triphosphate [mitochondrion] + 0.106191 prot_F6RP11 [cytoplasm] => Adenosine Diphosphate [mitochondrion] + Guanosine-5'-Diphosphate [mitochondrion]. Adentylate kinase  GTP (EC 2.7.4.10, 2.7.4.4), encoded by Ak3.
- Adenosine Diphosphate [mitochondrion] + Guanosine-5'-Diphosphate [mitochondrion] + 0.0988376 prot_F6RP11 [cytoplasm] => Adenosine Monophosphate [mitochondrion] + Guanosine-5'-Triphosphate [mitochondrion]. Adentylate kinase  GTP (reversible) (EC 2.7.4.10, 2.7.4.4), encoded by Ak3.
- Adenosine Diphosphate [mitochondrion] + Guanosine-5'-Triphosphate [mitochondrion] + 0.00245364 prot_A0A494B9P5 [cytoplasm] => Adenosine Triphosphate [mitochondrion] + Guanosine-5'-Diphosphate [mitochondrion]. Nucleoside-diphosphate kinase (ATP:GDP), mitochondrial (reversible) (EC 2.7.4.6), encoded by Nme4.
- Adenosine Triphosphate [mitochondrion] + Guanosine-5'-Diphosphate [mitochondrion] + 0.00245364 prot_A0A494B9P5 [cytoplasm] => Adenosine Diphosphate [mitochondrion] + Guanosine-5'-Triphosphate [mitochondrion]. Nucleoside-diphosphate kinase (ATP:GDP), mitochondrial (EC 2.7.4.6), encoded by Nme4.
- Adenosine Diphosphate [mitochondrion] + Guanosine-5'-Triphosphate [mitochondrion] + 43.0508 prot_A0A0G2JDJ4 [cytoplasm] => Adenosine Triphosphate [mitochondrion] + Guanosine-5'-Diphosphate [mitochondrion]. Nucleoside-diphosphate kinase (ATP:GDP), mitochondrial (reversible) (EC 2.7.4.6), encoded by Nme6.
- Adenosine Triphosphate [mitochondrion] + Guanosine-5'-Diphosphate [mitochondrion] + 33.7706 prot_A0A0G2JDJ4 [cytoplasm] => Adenosine Diphosphate [mitochondrion] + Guanosine-5'-Triphosphate [mitochondrion]. Nucleoside-diphosphate kinase (ATP:GDP), mitochondrial (EC 2.7.4.6), encoded by Nme6.
- Cytidine 5'-Monophosphate [nucleus] + Deoxyguanosine-5'-Triphosphate [nucleus] + 0.0262334 prot_D6RIL5 [cytoplasm] => Cytidine-5'-DIphosphate [nucleus] + Deoxyguanosine-5'-Diphosphate [nucleus]. Cytidylate kinase (CMP,dGTP),nuclear, encoded by Cmpk1.
- Cytidine-5'-DIphosphate [nucleus] + Deoxyguanosine-5'-Diphosphate [nucleus] + 0.0250332 prot_D6RIL5 [cytoplasm] => Cytidine 5'-Monophosphate [nucleus] + Deoxyguanosine-5'-Triphosphate [nucleus]. Cytidylate kinase (CMP,dGTP),nuclear (reversible), encoded by Cmpk1.
- Adenosine Triphosphate [nucleus] + Cytidine 5'-Monophosphate [nucleus] + 0.0262334 prot_D6RIL5 [cytoplasm] => Adenosine Diphosphate [nucleus] + Cytidine-5'-DIphosphate [nucleus]. Cytidylate kinase (CMP),nuclear (EC 2.7.4.14, 2.7.4.25), encoded by Cmpk1.
- Adenosine Diphosphate [nucleus] + Cytidine-5'-DIphosphate [nucleus] + 0.0250332 prot_D6RIL5 [cytoplasm] => Adenosine Triphosphate [nucleus] + Cytidine 5'-Monophosphate [nucleus]. Cytidylate kinase (CMP),nuclear (reversible) (EC 2.7.4.14, 2.7.4.25), encoded by Cmpk1.
- Cytidine 5'-Monophosphate [nucleus] + Guanosine-5'-Triphosphate [nucleus] + 0.0262334 prot_D6RIL5 [cytoplasm] => Cytidine-5'-DIphosphate [nucleus] + Guanosine-5'-Diphosphate [nucleus]. Cytidylate kinase (CMP),nuclear, encoded by Cmpk1.
- Cytidine-5'-DIphosphate [nucleus] + Deoxycytidine-5'-Diphosphate [nucleus] + 0.0250332 prot_D6RIL5 [cytoplasm] => Cytidine-5'-Triphosphate [nucleus] + Deoxycytidylic Acid [nucleus]. Cytidylate kinase (dCMP,CTP),nuclear (reversible), encoded by Cmpk1.
- Cytidine-5'-Triphosphate [nucleus] + Deoxycytidylic Acid [nucleus] + 0.0297953 prot_D6RIL5 [cytoplasm] => Cytidine-5'-DIphosphate [nucleus] + Deoxycytidine-5'-Diphosphate [nucleus]. Cytidylate kinase (dCMP,CTP),nuclear, encoded by Cmpk1.
- Cytidine-5'-DIphosphate [nucleus] + Guanosine-5'-Diphosphate [nucleus] + 0.0250332 prot_D6RIL5 [cytoplasm] => Cytidine 5'-Monophosphate [nucleus] + Guanosine-5'-Triphosphate [nucleus]. Cytidylate kinase (CMP),nuclear (reversible), encoded by Cmpk1.
- Cytidine 5'-Monophosphate [nucleus] + Cytidine-5'-Triphosphate [nucleus] + 0.0262334 prot_D6RIL5 [cytoplasm] => 2 Cytidine-5'-DIphosphate [nucleus]. Cytidylate kinase (CMP,CTP),nuclear, encoded by Cmpk1.
- 2 Cytidine-5'-DIphosphate [nucleus] + 0.0250332 prot_D6RIL5 [cytoplasm] => Cytidine 5'-Monophosphate [nucleus] + Cytidine-5'-Triphosphate [nucleus]. Cytidylate kinase (CMP,CTP),nuclear (reversible), encoded by Cmpk1.
- Cytidine 5'-Monophosphate [nucleus] + 0.0262334 prot_D6RIL5 [cytoplasm] + Uridine-5'-TrIphosphate [nucleus] => Cytidine-5'-DIphosphate [nucleus] + Uridine Diphosphate [nucleus]. Cytidylate kinase (CMP,UTP),nuclear, encoded by Cmpk1.
- Cytidine-5'-DIphosphate [nucleus] + 0.0250332 prot_D6RIL5 [cytoplasm] + Uridine Diphosphate [nucleus] => Cytidine 5'-Monophosphate [nucleus] + Uridine-5'-TrIphosphate [nucleus]. Cytidylate kinase (CMP,UTP),nuclear (reversible), encoded by Cmpk1.
- Cytidine 5'-Monophosphate [nucleus] + Deoxyadenosine Triphosphate [nucleus] + 0.0262334 prot_D6RIL5 [cytoplasm] => Cytidine-5'-DIphosphate [nucleus] + Deoxyadenosine Diphosphate [nucleus]. Cytidylate kinase (CMP,dATP),nuclear, encoded by Cmpk1.
- Cytidine-5'-DIphosphate [nucleus] + Deoxyadenosine Diphosphate [nucleus] + 0.0250332 prot_D6RIL5 [cytoplasm] => Cytidine 5'-Monophosphate [nucleus] + Deoxyadenosine Triphosphate [nucleus]. Cytidylate kinase (CMP,dATP),nuclear (reversible), encoded by Cmpk1.
- Cytidine 5'-Monophosphate [nucleus] + Deoxycytidine-5'-Triphosphate [nucleus] + 0.0262334 prot_D6RIL5 [cytoplasm] => Cytidine-5'-DIphosphate [nucleus] + Deoxycytidine-5'-Diphosphate [nucleus]. Cytidylate kinase (CMP,dCTP),nuclear, encoded by Cmpk1.
- Cytidine-5'-DIphosphate [nucleus] + Deoxycytidine-5'-Diphosphate [nucleus] + 0.0250332 prot_D6RIL5 [cytoplasm] => Cytidine 5'-Monophosphate [nucleus] + Deoxycytidine-5'-Triphosphate [nucleus]. Cytidylate kinase (CMP,dCTP),nuclear (reversible), encoded by Cmpk1.
- Deoxycytidylic Acid [nucleus] + Deoxycytidine-5'-Triphosphate [nucleus] + 0.031905 prot_D6RIL5 [cytoplasm] => 2 Deoxycytidine-5'-Diphosphate [nucleus]. Cytidylate kinase (dCMP,dCTP),nuclear, encoded by Cmpk1.
- Deoxycytidine-5'-Diphosphate [nucleus] + Deoxyguanosine-5'-Diphosphate [nucleus] + 0.196918 prot_D6RIL5 [cytoplasm] => Deoxycytidylic Acid [nucleus] + Deoxyguanosine-5'-Triphosphate [nucleus]. Cytidylate kinase (dCMP,dGTP),nuclear (reversible), encoded by Cmpk1.
- Deoxycytidylic Acid [nucleus] + Deoxyguanosine-5'-Triphosphate [nucleus] + 0.031905 prot_D6RIL5 [cytoplasm] => Deoxycytidine-5'-Diphosphate [nucleus] + Deoxyguanosine-5'-Diphosphate [nucleus]. Cytidylate kinase (dCMP,dGTP),nuclear, encoded by Cmpk1.
- 2 Deoxycytidine-5'-Diphosphate [nucleus] + 0.196918 prot_D6RIL5 [cytoplasm] => Deoxycytidylic Acid [nucleus] + Deoxycytidine-5'-Triphosphate [nucleus]. Cytidylate kinase (dCMP,dCTP),nuclear (reversible), encoded by Cmpk1.
- Deoxyadenosine Triphosphate [nucleus] + Deoxycytidylic Acid [nucleus] + 0.031905 prot_D6RIL5 [cytoplasm] => Deoxyadenosine Diphosphate [nucleus] + Deoxycytidine-5'-Diphosphate [nucleus]. Cytidylate kinase (dCMP,dATP),nuclear, encoded by Cmpk1.
- Deoxyadenosine Diphosphate [nucleus] + Deoxycytidine-5'-Diphosphate [nucleus] + 0.049747 prot_D6RIL5 [cytoplasm] => Deoxyadenosine Triphosphate [nucleus] + Deoxycytidylic Acid [nucleus]. Cytidylate kinase (dCMP,dATP),nuclear (reversible), encoded by Cmpk1.
- Adenosine Diphosphate [nucleus] + Deoxyadenosine Triphosphate [nucleus] + 0.00217906 prot_B0LAA8 [cytoplasm] + 0.00187743 prot_Q5NC80 [cytoplasm] => Adenosine Triphosphate [nucleus] + Deoxyadenosine Diphosphate [nucleus]. Nucleoside-diphosphate kinase (ATP:dADP), nuclear (reversible) (EC 2.7.4.6), encoded by Nme2 and Nme1.
- Adenosine Triphosphate [nucleus] + Deoxyadenosine Diphosphate [nucleus] + 0.00217906 prot_B0LAA8 [cytoplasm] + 0.00187743 prot_Q5NC80 [cytoplasm] => Adenosine Diphosphate [nucleus] + Deoxyadenosine Triphosphate [nucleus]. Nucleoside-diphosphate kinase (ATP:dADP), nuclear (EC 2.7.4.6), encoded by Nme2 and Nme1.